Cardiolipin Biosynthesis CL(16:1(9Z)/20:2(11Z,14Z)/16:0/22:5(4Z,7Z,10Z,13Z,16Z)) (SMP0210605)

Organism: Homo sapiens
Category: Metabolite Pathway / Metabolic

Summary
Cardiolipin (CL) is an important component of the inner mitochondrial membrane where it constitutes about 20% of the total lipid composition. It is essential for the optimal function of numerous enzymes that are involved in mitochondrial energy metabolism (Wikipedia). Cardiolipin biosynthesis occurs mainly in the mitochondria, but there also exists an alternative synthesis route for CDP-diacylglycerol that takes place in the endoplasmic reticulum. This second route may supplement this pathway. All membrane-localized enzymes are coloured dark green in the image. First, dihydroxyacetone phosphate (or glycerone phosphate) from glycolysis is used by the cytosolic enzyme glycerol-3-phosphate dehydrogenase [NAD(+)] to synthesize sn-glycerol 3-phosphate. Second, the mitochondrial outer membrane enzyme glycerol-3-phosphate acyltransferase esterifies an acyl-group to the sn-1 position of sn-glycerol 3-phosphate to form 1-acyl-sn-glycerol 3-phosphate (lysophosphatidic acid or LPA). Third, the enzyme 1-acyl-sn-glycerol-3-phosphate acyltransferase converts LPA into phosphatidic acid (PA or 1,2-diacyl-sn-glycerol 3-phosphate) by esterifying an acyl-group to the sn-2 position of the glycerol backbone. PA is then transferred to the inner mitochondrial membrane to continue cardiolipin synthesis. Fourth, magnesium-dependent phosphatidate cytidylyltransferase catalyzes the conversion of PA into CDP-diacylglycerol. Fifth, CDP-diacylglycerol--glycerol-3-phosphate 3-phosphatidyltransferase synthesizes phosphatidylglycerophosphate (PGP). Sixth, phosphatidylglycerophosphatase and protein-tyrosine phosphatase dephosphorylates PGP to form phosphatidylglycerol (PG). Last, cardiolipin synthase catalyzes the synthesis of cardiolipin by transferring a phosphatidyl group from a second CDP-diacylglycerol to PG. It requires a divalent metal cation cofactor.

Reactions among these elements
1. Dihydroxyacetone phosphate + NADH => Glycerol 3-phosphate + NAD; enzyme: Glycerol-3-phosphate dehydrogenase [NAD(+)], cytoplasmic (GPD1)
2. LysoPA(16:1(9Z)/0:0) + Eicosadienoyl-CoA => Coenzyme A + PA(16:1(9Z)/20:2(11Z,14Z)); enzyme: 1-Acyl-sn-glycerol-3-phosphate acyltransferase epsilon

Proteins
Glycerol-3-phosphate dehydrogenase [NAD(+)], cytoplasmic (GPD1, P21695); 1-Acyl-sn-glycerol-3-phosphate acyltransferase epsilon (AGPAT5, Q9NUQ2); Phosphatidate cytidylyltransferase 2 (CDS2, O95674); CDP-diacylglycerol--glycerol-3-phosphate 3-phosphatidyltransferase, mitochondrial (PGS1, Q32NB8); Phosphatidylglycerophosphatase and protein-tyrosine phosphatase 1 (PTPMT1, Q8WUK0); Cardiolipin synthase (CRLS1, Q9UJA2); Glycerol-3-phosphate acyltransferase

Genes in the diagram
GPAM

Metabolites
CDP-DG(16:0/22:5(4Z,7Z,10Z,13Z,16Z)); Coenzyme A; Cytidine monophosphate; Cytidine triphosphate; Dihydroxyacetone phosphate; Eicosadienoyl-CoA; Glycerol 3-phosphate; Hydrogen Ion; LysoPA(16:1(9Z)/0:0); NAD; NADH; PA(16:1(9Z)/20:2(11Z,14Z)); PG(16:0/16:0); Phosphate; Pyrophosphate; Water

References
PMID 16678169, PMID 21173190, PMID 22409430, PMID 16460752, PMID 24549054, PMID 7772607, PMID 14702039, PMID 17974005